Arginine and proline metabolism in Escherichia coli str. Sanji (genome 1441627.14)
Subsystem of BiGGr 1441627_14, a genome-scale metabolic model of Escherichia coli str. Sanji (genome 1441627.14). It holds 38 reactions and 41 genes.
The model file names no subsystems; reactions are grouped by the subsystem or pathway that their identifiers have in BiGG, VMH, KEGG or MetaCyc, so a group may be only a fragment of its pathway.

1. acetylornithine deacetylase (ACODA), EC 3.5.1.14, 3.5.1.16
   N(2)-acetyl-L-ornithine + H2O → acetate + L-ornithinium(1+)  (cytosol)
   Genes: CNLHDLOB_04138
   Rhea 15941

2. ornithine carbamoyltransferase (OCBT2i)
   carbamoyl phosphate(2-) + L-ornithinium(1+) ⇌ L-citrulline + hydron + phosphate  (cytosol)
   Genes: CNLHDLOB_04524 or CNLHDLOB_04524
   Rhea 19513

3. argininosuccinate synthase (ARGSS), EC 6.3.4.5
   L-aspartate(1-) + ATP(4-) + L-citrulline → adenosine 5'-monophosphate(2-) + (N(omega)-L-arginino)succinate(1-) + hydron + diphosphate(3-)  (cytosol)
   Genes: CNLHDLOB_03290
   Rhea 10932

4. argininosuccinate lyase (ARGSL), EC 4.3.2.1
   (N(omega)-L-arginino)succinate(1-) ⇌ L-argininium(1+) + fumarate(2-)  (cytosol)
   Genes: CNLHDLOB_04141
   Rhea 24020

5. arginine decarboxylase (ARGDC), EC 4.1.1.19
   L-argininium(1+) + hydron → agmatinium(2+) + CO2  (cytosol)
   Genes: CNLHDLOB_04313
   Rhea 17641

6. agmatinase (AGMT), EC 3.5.3.11
   agmatinium(2+) + H2O → 1,4-butanediammonium + carbamimidic acid  (cytosol)
   Genes: CNLHDLOB_02973
   Rhea 13929

7. Putrescine Transaminase (PTRCTA), EC 2.6.1.29, 2.6.1.82
   2-oxoglutarate(2-) + 1,4-butanediammonium → 4-ammoniobutanal + L-glutamate(1-)  (cytosol)
   Genes: CNLHDLOB_03189
   Rhea 23816

8. Aminobutyraldehyde dehydrogenase (ABUTD), EC 1.2.1.-, 1.2.1.19, 1.2.1.3
   4-ammoniobutanal + H2O + NAD(1-) → gamma-aminobutyric acid + 2 hydron + NADH(2-)  (cytosol)
   Genes: CNLHDLOB_01522
   Rhea 19105

9. 4-aminobutyrate transaminase (ABTA), EC 2.6.1.19
   gamma-aminobutyric acid + 2-oxoglutarate(2-) → L-glutamate(1-) + 4-oxobutanoate  (cytosol)
   Genes: CNLHDLOB_02676 or CNLHDLOB_01408
   Rhea 23352

10. acetylornithine transaminase (ACOTA), EC 2.6.1.11
   N(2)-acetyl-L-ornithine + 2-oxoglutarate(2-) ⇌ 2-acetamido-5-oxopentanoate + L-glutamate(1-)  (cytosol)
   Genes: CNLHDLOB_01796 or CNLHDLOB_03481 or CNLHDLOB_02676 or CNLHDLOB_01408
   Rhea 18049

11. N-acetyl-g-glutamyl-phosphate reductase (AGPR), EC 1.2.1.38
   2-acetamido-5-oxopentanoate + NADP(3-) + phosphate ⇌ N-acetyl-L-gamma-glutamyl phosphate(3-) + hydron + NADPH(4-)  (cytosol)
   Genes: CNLHDLOB_04139
   Rhea 21588

12. glutamate-5-semialdehyde dehydrogenase (G5SD), EC 1.2.1.41
   L-gamma-glutamyl phosphate(2-) + hydron + NADPH(4-) → L-glutamic 5-semialdehyde zwitterion + NADP(3-) + phosphate  (cytosol)
   Genes: CNLHDLOB_00262
   Rhea 19541

13. L-glutamate 5-semialdehyde dehydratase (spontaneous) (G5SADs)
   L-glutamic 5-semialdehyde zwitterion → (S)-1-pyrroline-5-carboxylate + H2O + hydron  (cytosol)
   Genes: none (spontaneous)
   Rhea 28234

14. adenosylmethionine decarboxylase (ADMDC), EC 4.1.1.50
   (S)-S-adenosyl-L-methionine + hydron → S-adenosylmethioninaminium + CO2  (cytosol)
   Genes: CNLHDLOB_00115

15. spermidine synthase (SPMS), EC 2.5.1.16
   S-adenosylmethioninaminium + 1,4-butanediammonium → 5'-S-methyl-5'-thioadenosine + hydron + spermidine(3+)  (cytosol)
   Genes: CNLHDLOB_00116
   Rhea 12721

16. methylthioadenosine nucleosidase (MTAN), EC 3.2.2.16, 3.2.2.9
   5'-S-methyl-5'-thioadenosine + H2O → S-methyl-5-thio-D-ribofuranose + adenine  (cytosol)
   Genes: CNLHDLOB_00154
   Rhea 13617

17. pyrroline-5-carboxylate reductase (P5CR), EC 1.5.1.2
   (S)-1-pyrroline-5-carboxylate + 2 hydron + NADPH(4-) → NADP(3-) + L-proline  (cytosol)
   Genes: CNLHDLOB_00459
   Rhea 14109

18. succinate-semialdehyde dehydrogenase (NADP) (SSALy), EC 1.2.1.16, 1.2.1.79
   H2O + NADP(3-) + 4-oxobutanoate → 2 hydron + NADPH(4-) + succinate(2-)  (cytosol)
   Genes: CNLHDLOB_01605 or CNLHDLOB_02675
   Rhea 13213

19. Succinylarginine dihydrolase (SADH), EC 3.5.3.23
   2 H2O + 2 hydron + N(2)-(3-carboxylatopropionyl)-L-arginine(1-) → CO2 + 2 ammonium + N(2)-succinyl-L-ornithinate(1-)  (cytosol)
   Genes: CNLHDLOB_01793
   Rhea 19533

20. Succinylornithine transaminase (SOTA), EC 2.6.1.81
   2-oxoglutarate(2-) + N(2)-succinyl-L-ornithinate(1-) → L-glutamate(1-) + N-succinyl-L-glutamic 5-semialdehyde(2-)  (cytosol)
   Genes: CNLHDLOB_01796
   Rhea 16953

21. glutamate 5-kinase (GLU5K), EC 2.7.2.11
   ATP(4-) + L-glutamate(1-) → ADP(3-) + L-gamma-glutamyl phosphate(2-)  (cytosol)
   Genes: CNLHDLOB_00261
   Rhea 14877

22. N-acetylglutamate synthase (ACGS), EC 2.3.1.1
   acetyl-CoA(4-) + L-glutamate(1-) → N-acetyl-L-glutamate(2-) + coenzyme A(4-) + hydron  (cytosol)
   Genes: CNLHDLOB_02833
   Rhea 24292

23. acetylglutamate kinase (ACGK), EC 2.7.2.8
   N-acetyl-L-glutamate(2-) + ATP(4-) → N-acetyl-L-gamma-glutamyl phosphate(3-) + ADP(3-)  (cytosol)
   Genes: CNLHDLOB_04140
   Rhea 14629

24. Ornithine Decarboxylase (ORNDC), EC 4.1.1.17
   hydron + L-ornithinium(1+) → CO2 + 1,4-butanediammonium  (cytosol)
   Genes: CNLHDLOB_02999 or CNLHDLOB_00751 or (CNLHDLOB_00752 and CNLHDLOB_00753)
   Rhea 22964

25. Succinylglutamic semialdehyde dehydrogenase (SGSAD), EC 1.2.1.71
   H2O + NAD(1-) + N-succinyl-L-glutamic 5-semialdehyde(2-) → 2 hydron + NADH(2-) + N-(3-carboxylatopropanoyl)-L-glutamate(3-)  (cytosol)
   Genes: CNLHDLOB_01794
   Rhea 10812

26. Succinylglutamate desuccinylase (SGDS), EC 3.5.1.96
   H2O + N-(3-carboxylatopropanoyl)-L-glutamate(3-) → L-glutamate(1-) + succinate(2-)  (cytosol)
   Genes: CNLHDLOB_01792
   Rhea 15169

27. Proline dehydrogenase (q8) (PROD3)
   L-proline + ubiquinone-8 → (S)-1-pyrroline-5-carboxylate + hydron + ubiquinol-8  (cytosol)
   Genes: CNLHDLOB_01077

28. 1-pyrroline-5-carboxylate dehydrogenase (P5CD), EC 1.2.1.88, 1.5.1.12
   (S)-1-pyrroline-5-carboxylate + 2 H2O + NAD(1-) → L-glutamate(1-) + hydron + NADH(2-)  (cytosol)
   Genes: CNLHDLOB_01077
   Rhea 16417

29. Glutathionylspermidine synthetase (GSPMDS), EC 6.3.1.8, 6.3.1.9
   ATP(4-) + glutathionate(1-) + spermidine(3+) → ADP(3-) + glutathionylspermidinium(2+) + hydron + phosphate  (cytosol)
   Genes: CNLHDLOB_03107
   Rhea 21272

30. Glutathionylspermidine amidase (GSPMDA), EC 3.5.1.-, 3.5.1.78
   glutathionylspermidinium(2+) + H2O → glutathionate(1-) + spermidine(3+)  (cytosol)
   Genes: CNLHDLOB_03107
   Rhea 17173

31. Spermidine acetyltransferase (SPMDAT1), EC 2.3.1.57
   acetyl-CoA(4-) + spermidine(3+) → N(1)-acetylspermidinium(2+) + coenzyme A(4-) + hydron  (cytosol)
   Genes: CNLHDLOB_01629
   Rhea 28150

32. Spermidine acetyltransferase (N8) (SPMDAT2), EC 2.3.1.57, 2.6.1.29
   acetyl-CoA(4-) + spermidine(3+) → coenzyme A(4-) + hydron + N(8)-acetylspermidinium(2+)  (cytosol)
   Genes: CNLHDLOB_01629
   Rhea 28270

33. aminopropylcadaverine synthase (APCS), EC 2.5.1, 2.5.1.16
   cadaverine(2+) + S-adenosylmethioninaminium → 5'-S-methyl-5'-thioadenosine + hydron + aminopropylcadaverine(3+)  (cytosol)
   Genes: CNLHDLOB_00116
   Rhea 33387

34. succinate-semialdehyde dehydrogenase (NAD) (SSALx), EC 1.2.1.16, 1.2.1.24
   H2O + NAD(1-) + 4-oxobutanoate → 2 hydron + NADH(2-) + succinate(2-)  (cytosol)
   Genes: CNLHDLOB_01605
   Rhea 13217

35. Arginine succinyltransferase (AST), EC 2.3.1.109
   L-argininium(1+) + succinyl-CoA(5-) → coenzyme A(4-) + hydron + N(2)-(3-carboxylatopropionyl)-L-arginine(1-)  (cytosol)
   Genes: CNLHDLOB_01795
   Rhea 15185

36. carbamoyl-phosphate synthase (glutamine-hydrolysing) (CBPS), EC 6.3.5.5
   2 ATP(4-) + L-glutamine + H2O + hydrogencarbonate → 2 ADP(3-) + carbamoyl phosphate(2-) + L-glutamate(1-) + 2 hydron + phosphate  (cytosol)
   Genes: CNLHDLOB_00030 and CNLHDLOB_00031
   Rhea 18633

37. arginine decarboxylase (ARGDCpp), EC 4.1.1.19
   L-argininium(1+) + hydron → agmatinium(2+) + CO2  (periplasm)
   Genes: CNLHDLOB_02974
   Rhea 17641

38. aminopeptidase (pro-gly) (AMPTASEPG)
   H2O + L-prolinylglycine zwitterion → glycine + L-proline  (cytosol)
   Genes: CNLHDLOB_02569 or CNLHDLOB_00995 or CNLHDLOB_04530 or CNLHDLOB_00256
   Rhea 28799

Genes: CNLHDLOB_00262, CNLHDLOB_03189, CNLHDLOB_02676, CNLHDLOB_01408, CNLHDLOB_01605, CNLHDLOB_00115, CNLHDLOB_02973, CNLHDLOB_04313, CNLHDLOB_03290, CNLHDLOB_04139, CNLHDLOB_00116, CNLHDLOB_04138, CNLHDLOB_01795, CNLHDLOB_01792, CNLHDLOB_03107, CNLHDLOB_01077, CNLHDLOB_01629, CNLHDLOB_00459, CNLHDLOB_04524, CNLHDLOB_01796, CNLHDLOB_01794, CNLHDLOB_03481, CNLHDLOB_04141, CNLHDLOB_00030, CNLHDLOB_00031, CNLHDLOB_00261, CNLHDLOB_02675, CNLHDLOB_02974, CNLHDLOB_04140, CNLHDLOB_01793, CNLHDLOB_01522, CNLHDLOB_00154, CNLHDLOB_02833, CNLHDLOB_02999, CNLHDLOB_00751, CNLHDLOB_00752, CNLHDLOB_00753, CNLHDLOB_02569, CNLHDLOB_00995, CNLHDLOB_04530, CNLHDLOB_00256